# Cardiolipin Biosynthesis CL(14:1(9Z)/16:0/20:0/22:1(13Z)) (SMP0097284, PW098307)

Organism: Drosophila melanogaster
Category: Metabolite Pathway / Metabolic

## Description
Cardiolipin (CL) is an important component of the inner mitochondrial membrane where it constitutes about 20% of the total lipid composition. It is essential for the optimal function of numerous enzymes that are involved in mitochondrial energy metabolism (Wikipedia). Cardiolipin biosynthesis occurs mainly in the mitochondria, but there also exists an alternative synthesis route for CDP-diacylglycerol that takes place in the endoplasmic reticulum. This second route may supplement this pathway. All membrane-localized enzymes are coloured dark green in the image. First, dihydroxyacetone phosphate (or glycerone phosphate) from glycolysis is used by the cytosolic enzyme glycerol-3-phosphate dehydrogenase [NAD(+)] to synthesize sn-glycerol 3-phosphate. Second, the mitochondrial outer membrane enzyme glycerol-3-phosphate acyltransferase esterifies an acyl-group to the sn-1 position of sn-glycerol 3-phosphate to form 1-acyl-sn-glycerol 3-phosphate (lysophosphatidic acid or LPA). Third, the enzyme 1-acyl-sn-glycerol-3-phosphate acyltransferase converts LPA into phosphatidic acid (PA or 1,2-diacyl-sn-glycerol 3-phosphate) by esterifying an acyl-group to the sn-2 position of the glycerol backbone. PA is then transferred to the inner mitochondrial membrane to continue cardiolipin synthesis. Fourth, magnesium-dependent phosphatidate cytidylyltransferase catalyzes the conversion of PA into CDP-diacylglycerol. Fifth, CDP-diacylglycerol--glycerol-3-phosphate 3-phosphatidyltransferase synthesizes phosphatidylglycerophosphate (PGP). Sixth, phosphatidylglycerophosphatase and protein-tyrosine phosphatase dephosphorylates PGP to form phosphatidylglycerol (PG). Last, cardiolipin synthase catalyzes the synthesis of cardiolipin by transferring a phosphatidyl group from a second CDP-diacylglycerol to PG. It requires a divalent metal cation cofactor.

## Proteins
Phosphatidate cytidylyltransferase (CdsA-RA, B6IDT4); BcDNA.GH07066 (mino, Q9Y137); 1-acyl-sn-glycerol-3-phosphate acyltransferase (Agpat1, Q9VYJ4); Glycerol-3-phosphate dehydrogenase [NAD(+)], cytoplasmic (Gpdh, Q9VML0); CDP-diacylglycerol--glycerol-3-phosphate 3-phosphatidyltransferase (PL D, Q9VE36); Phosphatidylglycerophosphatase and protein-tyrosine phosphatase 1 (PTPMT1, Q9VCI6); Probable cardiolipin synthase (CMP-forming) (CLS, Q9VBN4)

## Metabolites
CDP-DG(14:1(9Z)/16:0); CDP-DG(20:0/22:1(13Z)); CL(14:1(9Z)/16:0/20:0/22:1(13Z)); Coenzyme A; Cytidine monophosphate; Cytidine triphosphate; Dihydroxyacetone phosphate; Glycerol 3-phosphate; Hydrogen Ion; LPA(14:1(9Z)/0:0); Myristoleoyl-CoA; NAD; NADH; PA(14:1(9Z)/16:0); PG(14:1(9Z)/16:0); PGP(14:1(9Z)/16:0); Palmityl-CoA; Phosphate; Pyrophosphate; Water

## Reactions and transport
1. NADH + Dihydroxyacetone phosphate + Hydrogen Ion => NAD + Glycerol 3-phosphate; enzyme: Glycerol-3-phosphate dehydrogenase [NAD(+)], cytoplasmic (Gpdh)
2. Myristoleoyl-CoA + Glycerol 3-phosphate => Coenzyme A + LPA(14:1(9Z)/0:0); enzyme: BcDNA.GH07066 (mino)
3. Palmityl-CoA + LPA(14:1(9Z)/0:0) => Coenzyme A + PA(14:1(9Z)/16:0); enzyme: 1-acyl-sn-glycerol-3-phosphate acyltransferase (Agpat1)
4. Transport: PA(14:1(9Z)/16:0) [Mitochondrial Outer Membrane] => PA(14:1(9Z)/16:0) [Mitochondrial Inner Membrane]
5. Cytidine triphosphate + PA(14:1(9Z)/16:0) => Pyrophosphate + CDP-DG(14:1(9Z)/16:0); enzyme: Phosphatidate cytidylyltransferase (CdsA-RA); EC 2.7.7.41
6. CDP-DG(14:1(9Z)/16:0) + Glycerol 3-phosphate => Cytidine monophosphate + PGP(14:1(9Z)/16:0); enzyme: CDP-diacylglycerol--glycerol-3-phosphate 3-phosphatidyltransferase (PL D); EC 2.7.8.5
7. Water + PGP(14:1(9Z)/16:0) => PG(14:1(9Z)/16:0) + Phosphate; enzyme: Phosphatidylglycerophosphatase and protein-tyrosine phosphatase 1 (PTPMT1)
8. PG(14:1(9Z)/16:0) + CDP-DG(20:0/22:1(13Z)) => Cytidine monophosphate + CL(14:1(9Z)/16:0/20:0/22:1(13Z)); enzyme: Probable cardiolipin synthase (CMP-forming) (CLS)

## Linked pathways
Glycolysis via Dihydroxyacetone phosphate

## References
PMID 21676256, PMID 22409430, PMID 21985965, PMID 10731132, PMID 12537568, PMID 12537572